A KEGG organism pathway
Organism: Streptococcus thermophilus CNRZ1066 (Prokaryotes > Bacteria > Bacilli > Streptococcus)
The steps and any description are KEGG's general ones. This genome's genes are matched to them by orthology.

Reactions
- Hydrogen sulfide => L-Cysteine. O-Acetyl-L-serine + Hydrogen sulfide <=> L-Cysteine + Acetate (R00897, EC 2.5.1.47). Catalysed by cysteine synthase: cysM1 (str0366), cysM2 (str0846).

This pathway is Sulfur cycle - Streptococcus thermophilus CNRZ1066.
KEGG pathway stc01320
Class: Pathway map

Modules complete in this genome
- Cysteine biosynthesis, serine => cysteine (M00021)
